One subsystem of AGORA2 Acinetobacter baumannii ABNIH15, a genome-scale metabolic model of Acinetobacter baumannii ABNIH15, version 2.01: 156 reactions and 108 genes.

- ATP + H2O → ADP + H+ + phosphate in the cytosol. Demand for ATP, Cytosolic, no gene assigned.
- → DNA replication in the cytosol. DNA replication, encoded by unknown gene and ABNIH15_RS31760 and unknown gene and (ABNIH15_RS22900 or ABNIH15_RS27075 or ABNIH15_RS30475 or ABNIH15_RS27085) and ABNIH15_RS31755 and ABNIH15_RS31305 and ABNIH15_RS31440 and ABNIH15_RS31745 and ABNIH15_RS31590 and ABNIH15_RS31310 and unknown genes and ABNIH15_RS25385 and ABNIH15_RS24660 and ABNIH15_RS23295 and ABNIH15_RS28665 and ABNIH15_RS33065 and ABNIH15_RS20900 and ABNIH15_RS30010 and unknown gene and ABNIH15_RS28485 and ABNIH15_RS24670 and (ABNIH15_RS28925 or ABNIH15_RS29345).
- → Protein biosynthesis in the cytosol. Protein biosynthesis, encoded by ABNIH15_RS22090 and unknown gene and ABNIH15_RS24180 and ABNIH15_RS22025 and ABNIH15_RS34415 and ABNIH15_RS22360 and ABNIH15_RS30880 and ABNIH15_RS27140 and ABNIH15_RS35490 and ABNIH15_RS27485 and ABNIH15_RS22145 and ABNIH15_RS22155 and ABNIH15_RS35135 and ABNIH15_RS23175 and ABNIH15_RS35935 and ABNIH15_RS22135 and ABNIH15_RS35485 and ABNIH15_RS22045 and ABNIH15_RS22140 and ABNIH15_RS24210 and ABNIH15_RS22065 and ABNIH15_RS22105 and ABNIH15_RS25340 and ABNIH15_RS26010 and ABNIH15_RS22040 and ABNIH15_RS28405 and ABNIH15_RS25990 and ABNIH15_RS30690 and ABNIH15_RS26005 and ABNIH15_RS27950 and ABNIH15_RS30220 and ABNIH15_RS29570 and ABNIH15_RS22050 and ABNIH15_RS34410 and ABNIH15_RS22035 and ABNIH15_RS24205 and ABNIH15_RS25335 and ABNIH15_RS31840 and (ABNIH15_RS20560 or ABNIH15_RS21000) and ABNIH15_RS24765 and ABNIH15_RS35945 and ABNIH15_RS22070 and ABNIH15_RS36345 and ABNIH15_RS32040 and ABNIH15_RS35940 and ABNIH15_RS22085 and ABNIH15_RS22095 and ABNIH15_RS22115 and ABNIH15_RS24155 and ABNIH15_RS22355 and ABNIH15_RS21925 and ABNIH15_RS31695 and ABNIH15_RS22130 and ABNIH15_RS23165 and ABNIH15_RS22060 and ABNIH15_RS31330 and ABNIH15_RS23170 and ABNIH15_RS27965 and ABNIH15_RS24245 and ABNIH15_RS22120 and ABNIH15_RS30875 and ABNIH15_RS22150 and ABNIH15_RS26075 and unknown gene and ABNIH15_RS22075 and ABNIH15_RS35480 and ABNIH15_RS28655 and ABNIH15_RS20860 and ABNIH15_RS22125 and ABNIH15_RS31765 and ABNIH15_RS22080 and ABNIH15_RS24185 and ABNIH15_RS21125 and ABNIH15_RS25865 and ABNIH15_RS22110 and ABNIH15_RS22100 and ABNIH15_RS22160.
- → RNA transcription in the cytosol. RNA transcription, encoded by ABNIH15_RS20745 and ABNIH15_RS35475 and ABNIH15_RS22030 and ABNIH15_RS35470 and ABNIH15_RS20090 and unknown gene and ABNIH15_RS33245 and unknown gene and ABNIH15_RS31770 and ABNIH15_RS27955 and ABNIH15_RS25945 and unknown gene and ABNIH15_RS31920.
Boundary reactions, cytosol, leaves the system: 4-Hydroxy-benzyl alcohol; 5-deoxyribose; 5-Methylthio-D-ribose; S-Adenosyl-4-methylthio-2-oxobutanoate; Sodium; Biotin; 5-Deoxyadenosine; [ThiS protein].
Boundary reactions, extracellular space, both ways: 2-Hydroxyphenylacetate; 4-Aminobutanoate; 4-hydroxyphenylacetate; 7-Aminoclonazepam; Malonate; L-cysteate(1-); Acetate; Acetoacetate; Acetaldehyde; N-acetyl-D-glucosamine; Adenine; Adenosylcobalamin; 2-Oxoglutarate; D-alanine; L-alanine; L-alanyl-L-aspartate; L-alanyl-L-glutamine; L-alanyl-L-glutamate; L-alanylglycine; L-alanyl-L-histidine; L-alanyl-L-leucine; L-alanyl-L-threonine; Allantoin; 7-Amino Nitrozepam; Arbutin; L-arginine; L-aspartate; (R)-3-hydroxybutyrate; Butyrate; butanesulfonate; calcium(2+); Cob(I)alamin; Cob(II)alamin; Cadmium; L-cysteinylglycine; Chloramphenicol; Choline; Citrate; Chloride; Carbon dioxide; Co2+; cytosine; Cu2+; Cyanate; Clonazepam; ethanesulfonate; Ethanol; Fe2+; Fe3+; Ferrichrome; D-Fructose; Fumarate; D-Galactonate; galactitol; D-Glucosamine; glycolaldehyde; D-glucose; L-glutamate; Glycine; Glycyl-L-asparagine; Glycyl-L-aspartate; glycine betaine; Gly-Cys; Glycyl-L-glutamine; Glycyl-L-glutamate; Glycylleucine; Glycyl-L-methionine; Glycylphenylalanine; Glycylproline; Glycyl-L-tyrosine; proton; Water; Hexadecanoate (n-C16:0); hexanesulfonate; Hg2+; L-histidine; Hypoxanthine; L-isoleucine; Isethionic acid; potassium; D-lactate; L-lactate; L-leucine; L-lysine; L-malate; Maltose; D-Mannose; methanol; D-Methionine; L-methionine; L-methionyl-L-alanine; L-methionine-R-sulfoxide; L-Methionine Sulfoxide; magnesium; Mn2+; D-Mannitol; 3-(n-Morpholino)Propanesulfonic Acid; Menaquinone 8; methanesulfonate; Sodium; Nicotinate; Nitrosochloramphenicol; Ammonium; Nitrite; Nitrate; Nitrazepam, Benzalin, Neozepam; O2; octadecanoate (n-C18:0); Ornithine; oxalate(2-); phenylacetate; Lead; L-phenylalanine; Protoheme; keto-phenylpyruvate; hydrogenphosphate; Pimelate; (R)-Pantothenate; Diphosphate; L-proline; Riboflavin; Salicin; D-glucitol; D-serine; L-serine; sulfate; Spermidine; Succinate; Sucrose; sulfoacetate; Taurine; Thiamin; Trehalose; L-tryptophan; thiosulfate(2-); tetradecanoate (n-C14:0); L-tyrosine; uracil; L-valine; Xanthine; Zinc.
Boundary reactions, cytosol, both ways: Produced biomass; Sulfur; Thiocarboxy-[ThiS protein].

Subsystem: Exchange/demand reaction